Cardiolipin Biosynthesis CL(13:0/22:0/i-22:0/a-25:0) (PW272158)

Organism: Mus musculus
Category: Metabolic
Propagated by homology from PW197667

Summary
Cardiolipin (CL) is an important component of the inner mitochondrial membrane where it constitutes about 20% of the total lipid composition. It is essential for the optimal function of numerous enzymes that are involved in mitochondrial energy metabolism (Wikipedia). Cardiolipin biosynthesis occurs mainly in the mitochondria, but there also exists an alternative synthesis route for CDP-diacylglycerol that takes place in the endoplasmic reticulum. This second route may supplement this pathway. All membrane-localized enzymes are coloured dark green in the image. First, dihydroxyacetone phosphate (or glycerone phosphate) from glycolysis is used by the cytosolic enzyme glycerol-3-phosphate dehydrogenase [NAD(+)] to synthesize sn-glycerol 3-phosphate. Second, the mitochondrial outer membrane enzyme glycerol-3-phosphate acyltransferase esterifies an acyl-group to the sn-1 position of sn-glycerol 3-phosphate to form 1-acyl-sn-glycerol 3-phosphate (lysophosphatidic acid or LPA). Third, the enzyme 1-acyl-sn-glycerol-3-phosphate acyltransferase converts LPA into phosphatidic acid (PA or 1,2-diacyl-sn-glycerol 3-phosphate) by esterifying an acyl-group to the sn-2 position of the glycerol backbone. PA is then transferred to the inner mitochondrial membrane to continue cardiolipin synthesis. Fourth, magnesium-dependent phosphatidate cytidylyltransferase catalyzes the conversion of PA into CDP-diacylglycerol. Fifth, CDP-diacylglycerol--glycerol-3-phosphate 3-phosphatidyltransferase synthesizes phosphatidylglycerophosphate (PGP). Sixth, phosphatidylglycerophosphatase and protein-tyrosine phosphatase dephosphorylates PGP to form phosphatidylglycerol (PG). Last, cardiolipin synthase catalyzes the synthesis of cardiolipin by transferring a phosphatidyl group from a second CDP-diacylglycerol to PG. It requires a divalent metal cation cofactor.

Reactions among these elements
1. Dihydroxyacetone phosphate + NADH => Glycerol 3-phosphate + NAD; catalyst: Glycerol-3-phosphate dehydrogenase [NAD(+)], cytoplasmic (Gpd1)

Proteins
Glycerol-3-phosphate dehydrogenase [NAD(+)], cytoplasmic (Gpd1, P13707); Glycerol-3-phosphate dehydrogenase [NAD(+)], cytoplasmic (Gpd1, Q5DTS5); 1-Acyl-sn-glycerol-3-phosphate acyltransferase epsilon (Agpat5, Q9D1E8); 1-acyl-sn-glycerol-3-phosphate acyltransferase epsilon (Agpat5, Q8CGN6); Phosphatidate cytidylyltransferase 2 (Cds2, Q99L43); Phosphatidate cytidylyltransferase 2 (Cds2, Q6NSU1); CDP-diacylglycerol--glycerol-3-phosphate 3-phosphatidyltransferase, mitochondrial (Pgs1, Q8BHF7); CDP-diacylglycerol--glycerol-3-phosphate 3-phosphatidyltransferase, mitochondrial (Pgs1, Q8R4R7); Phosphatidylglycerophosphatase and protein-tyrosine phosphatase 1 (Ptpmt1, Q66GT5); Phosphatidylglycerophosphatase and protein-tyrosine phosphatase 1 (Ptpmt1, Q9D622); Glycerol-3-phosphate acyltransferase; Cardiolipin synthase

Genes in the diagram
Gpam, Crls1

Metabolites
CDP-DG(i-22:0/a-25:0); Coenzyme A; Cytidine monophosphate; Cytidine triphosphate; Dihydroxyacetone phosphate; Docosanoyl-CoA; Glycerol 3-phosphate; Hydrogen Ion; NAD; NADH; PG(16:0/16:0); Phosphate; Pyrophosphate; Tridecanoyl-CoA; Water